Glycolysis / Gluconeogenesis in an organism or community that the file does not name
Subsystem of GEM_coregens_L_crispatus_in_MRS (Wannesvb/2025_GEMS_syncom_vagina), a genome-scale metabolic model of an organism or community that the file does not name. It holds 24 reactions and 26 genes.
The model file names no subsystems; reactions are grouped by the subsystem or pathway that their identifiers have in BiGG, VMH, KEGG or MetaCyc, so a group may be only a fragment of its pathway.

- H2O + Salicin 6-phosphate ⇌ 2-(Hydroxymethyl)phenol + D-Glucose 6-phosphate in the cytosol. 6-phospho-beta-glucosidase (EC 3.2.1.86), encoded by GCF_027158705_1_ASM2715870v1_protein_faa_WP_005718728_1.
- D-Glucose 6-phosphate ⇌ Alpha-D-glucose 6 phosphate in the cytosol. G6PI2_2, no gene assigned.
- D-Glucose 1-phosphate ⇌ Alpha-D-glucose 6 phosphate in the cytosol. Phosphoglucomutase (EC 5.4.2.2, 5.4.2.5), encoded by GCF_022455575_1_ASM2245557v1_protein_faa_WP_005718648_1.
- D-Glucose 6-phosphate + H2O → D-Glucose + Phosphate in the cytosol. Glucose-6-phosphate phosphatase (EC 3.1.3.58, 3.1.3.9), encoded by GCF_022454895_1_ASM2245489v1_protein_faa_WP_005719938_1 or GCF_027152845_1_ASM2715284v1_protein_faa_WP_005719694_1.
- D-Glucose (glc__bD_c) ⇌ D-Glucose (glc__D_c) in the cytosol. Aldose 1-epimerase (glucose), encoded by GCF_001567095_1_ASM156709v1_protein_faa_WP_061204834_1.
- Alpha D-glucose ⇌ D-Glucose in the cytosol. GalMr_2, encoded by GCF_008079315_1_ASM807931v1_protein_faa_WP_005720244_1.
- ATP + D-Glucose → ADP + D-Glucose 6-phosphate + H+ in the cytosol. Hexokinase (D-glucose:ATP) (EC 2.7.1.1, 2.7.1.2), encoded by GCF_001541505_1_ASM154150v1_protein_faa_WP_005729173_1.
- D-Glucose 6-phosphate ⇌ D-Fructose 6-phosphate in the cytosol. Glucose-6-phosphate isomerase (EC 5.3.1.9), encoded by GCF_022455455_1_ASM2245545v1_protein_faa_WP_005718758_1.
- Beta D glucose 6 phosphate ⇌ D-Fructose 6-phosphate in the cytosol. Glucose 6 phosphate isomerase (EC 5.3.1.9), encoded by GCF_022455455_1_ASM2245545v1_protein_faa_WP_005718758_1.
- ATP + D-Fructose 6-phosphate → ADP + D-Fructose 1,6-bisphosphate + H+ in the cytosol. Phosphofructokinase (EC 2.7.1.11), encoded by GCF_027156705_1_ASM2715670v1_protein_faa_WP_005720158_1.
- D-Fructose 1,6-bisphosphate ⇌ Dihydroxyacetone phosphate + Glyceraldehyde 3-phosphate in the cytosol. Fructose-bisphosphate aldolase (EC 4.1.2.13), encoded by GCF_030222225_1_ASM3022222v1_protein_faa_WP_005728047_1.
- Dihydroxyacetone phosphate ⇌ Glyceraldehyde 3-phosphate in the cytosol. Triose-phosphate isomerase (EC 5.3.1.1), encoded by GCF_027160085_1_ASM2716008v1_protein_faa_WP_005718695_1.
- Glyceraldehyde 3-phosphate + NAD+ + Phosphate ⇌ 3-Phospho-D-glyceroyl phosphate + H+ + NADH in the cytosol. Glyceraldehyde-3-phosphate dehydrogenase (EC 1.2.1.12, 1.2.1.59), encoded by GCF_029011495_1_ASM2901149v1_protein_faa_WP_005718691_1.
- 3-Phospho-D-glyceroyl phosphate + H+ + NADPH → Glyceraldehyde 3-phosphate + NADP+ + Phosphate in the cytosol. Glyceraldehyde-3-phosphate dehydrogenase (NAD(P)+) (phosphorylating) (EC 1.2.1.13, 1.2.1.59), encoded by GCF_029011495_1_ASM2901149v1_protein_faa_WP_005718691_1.
- 3-Phospho-D-glycerate + ATP ⇌ 3-Phospho-D-glyceroyl phosphate + ADP in the cytosol. Phosphoglycerate kinase (EC 2.7.2.3), encoded by GCF_000160515_1_ASM16051v1_protein_faa_WP_005721494_1.
- D-Fructose 1,6-bisphosphate + H2O → D-Fructose 6-phosphate + Phosphate in the cytosol. Fructose-bisphosphatase (EC 3.1.3.11), encoded by GCF_014654865_1_Biofab_BC5_1_1_protein_faa_WP_023488616_1.
- D-Glycerate 2-phosphate ⇌ H2O + Phosphoenolpyruvate in the cytosol. Enolase (EC 4.2.1.11), encoded by GCF_002218655_1_ASM221865v1_protein_faa_WP_005718938_1.
- ADP + H+ + Phosphoenolpyruvate → ATP + Pyruvate in the cytosol. Pyruvate kinase (EC 2.7.1.40), encoded by GCF_027152805_1_ASM2715280v1_protein_faa_WP_005720160_1.
- L-Lactate + NAD+ ⇌ H+ + NADH + Pyruvate in the cytosol. L-lactate dehydrogenase (EC 1.1.1.27), encoded by GCF_022454915_1_ASM2245491v1_protein_faa_WP_005721100_1 or GCF_027153925_1_ASM2715392v1_protein_faa_WP_005720302_1 or GCF_030219025_1_ASM3021902v1_protein_faa_WP_005727148_1.
- ATP + H2O + Pyruvate → AMP + 2 H+ + Phosphoenolpyruvate + Phosphate in the cytosol. Phosphoenolpyruvate synthase (EC 2.7.9.2), encoded by GCF_030225085_1_ASM3022508v1_protein_faa_WP_005718092_1.
- D-Glucose 1-phosphate + H2O → D-Glucose + Phosphate in the cytosol. Glucose-1-phosphatase (EC 3.1.3.10), encoded by GCF_014654865_1_Biofab_BC5_1_1_protein_faa_WP_023488616_1.
- ATP + Alpha D-glucose → ADP + Alpha-D-glucose 6 phosphate + H+ in the cytosol. Glucokinase/hexokinase (glc-A), encoded by GCF_001541505_1_ASM154150v1_protein_faa_WP_005729173_1.
- D-Glycerate 2-phosphate ⇌ 3-Phospho-D-glycerate in the cytosol. Phosphoglycerate mutase (EC 5.4.2.1, 5.4.2.11, 5.4.2.12), encoded by GCF_002218925_1_ASM221892v1_protein_faa_WP_005721679_1 or GCF_002553785_1_ASM255378v1_protein_faa_WP_005718864_1 or GCF_016162065_1_ASM1616206v1_protein_faa_WP_005720406_1 or GCF_022455875_1_ASM2245587v1_protein_faa_WP_005724196_1 or GCF_027153985_1_ASM2715398v1_protein_faa_WP_005728282_1 or GCF_027161085_1_ASM2716108v1_protein_faa_WP_005718274_1.
- 2-Oxobutanoate + CoA + Oxidized ferredoxin ⇌ CO2 + Reduced ferredoxin + H+ + Propanoyl-CoA in the cytosol. OBFOX, no gene assigned.

Genes: GCF_027158705_1_ASM2715870v1_protein_faa_WP_005718728_1, GCF_002218655_1_ASM221865v1_protein_faa_WP_005718938_1, GCF_030222225_1_ASM3022222v1_protein_faa_WP_005728047_1, GCF_014654865_1_Biofab_BC5_1_1_protein_faa_WP_023488616_1, GCF_022455455_1_ASM2245545v1_protein_faa_WP_005718758_1, GCF_022454895_1_ASM2245489v1_protein_faa_WP_005719938_1, GCF_027152845_1_ASM2715284v1_protein_faa_WP_005719694_1, GCF_001567095_1_ASM156709v1_protein_faa_WP_061204834_1, GCF_029011495_1_ASM2901149v1_protein_faa_WP_005718691_1, GCF_001541505_1_ASM154150v1_protein_faa_WP_005729173_1, GCF_008079315_1_ASM807931v1_protein_faa_WP_005720244_1, GCF_022454915_1_ASM2245491v1_protein_faa_WP_005721100_1, GCF_027153925_1_ASM2715392v1_protein_faa_WP_005720302_1, GCF_030219025_1_ASM3021902v1_protein_faa_WP_005727148_1, GCF_027156705_1_ASM2715670v1_protein_faa_WP_005720158_1, GCF_022455575_1_ASM2245557v1_protein_faa_WP_005718648_1, GCF_000160515_1_ASM16051v1_protein_faa_WP_005721494_1, GCF_002218925_1_ASM221892v1_protein_faa_WP_005721679_1, GCF_002553785_1_ASM255378v1_protein_faa_WP_005718864_1, GCF_016162065_1_ASM1616206v1_protein_faa_WP_005720406_1, GCF_022455875_1_ASM2245587v1_protein_faa_WP_005724196_1, GCF_027153985_1_ASM2715398v1_protein_faa_WP_005728282_1, GCF_027161085_1_ASM2716108v1_protein_faa_WP_005718274_1, GCF_030225085_1_ASM3022508v1_protein_faa_WP_005718092_1, GCF_027152805_1_ASM2715280v1_protein_faa_WP_005720160_1, GCF_027160085_1_ASM2716008v1_protein_faa_WP_005718695_1